Cholesterol metabolism in Escherichia coli MS 69 1
Subsystem of AGORA2 Escherichia coli MS 69 1, a genome-scale metabolic model of Escherichia coli MS 69 1, version 2.01. It holds 4 reactions and 3 genes.

reaction | equation | compartment | EC | gene rule | PMID
Dimethylallyltranstransferase | Dimethylallyl diphosphate + Isopentenyl diphosphate → Geranyl diphosphate + Diphosphate | cytosol | 2.5.1.1 | HMPREF9534_RS11020 and unknown gene and HMPREF9534_RS12295 and unknown gene | -
Geranyltranstransferase | Geranyl diphosphate + Isopentenyl diphosphate → Farnesyl diphosphate + Diphosphate | cytosol | 2.5.1.10 | unknown genes and HMPREF9534_RS12295 and HMPREF9534_RS11020) or HMPREF9534_RS11020 | -
Farnesyltranstransferase | Farnesyl diphosphate + Isopentenyl diphosphate → 2-trans,6-trans,10-trans-geranylgeranyl diphosphate(3-) + Diphosphate | cytosol | 2.5.1.29 | HMPREF9534_RS12295 | -
Farnesyltranstransferase (Trans, Trans, Cis-Geranylgeranyl Diphosphate-Generating) | Farnesyl diphosphate + Isopentenyl diphosphate → Diphosphate + trans,trans,cis-Geranylgeranyl diphosphate | cytosol | 2.5.1.- | HMPREF9534_RS03755 | -